One subsystem of Rhodosporidium toruloides-GEM_v1.3.0 (ranaabarghout/kinGEMs), a genome-scale metabolic model of Rhodotorula toruloides NP11: 36 reactions and 30 genes.
The model file names no subsystems; reactions are grouped by the subsystem or pathway that their identifiers have in BiGG, VMH, KEGG or MetaCyc, so a group may be only a fragment of its pathway.

1. acetyl-CoA C-acetyltransferase, EC 2.3.1.9
   2 acetyl-CoA => acetoacetyl-CoA + CoA  (cytoplasm)
   Genes: RHTO_02048
   Note: Included by getModelFromHomology

2. catalase, EC 1.11.1.6
   2 hydrogen peroxide => 2 H2O + oxygen  (cytoplasm)
   Genes: RHTO_01370
   Note: Included by getModelFromHomology

3. catalase, EC 1.11.1.6
   2 hydrogen peroxide => 2 H2O + oxygen  (peroxisome)
   Genes: RHTO_01370 or RHTO_02929
   Note: Included by getModelFromHomology

4. citrate to cis-aconitate(3-), cytoplasmic, EC 4.2.1.3
   citrate => cis-aconitate + H2O  (cytoplasm)
   Genes: RHTO_00539 or RHTO_08030
   Note: Included by getModelFromHomology

5. cis-aconitate(3-) to isocitrate, EC 4.2.1.3
   cis-aconitate + H2O => isocitrate  (cytoplasm)
   Genes: RHTO_00539 or RHTO_08030
   Note: Included by getModelFromHomology

6. isocitrate lyase, EC 4.1.3.1, 4.1.3.30
   isocitrate => glyoxylate + succinate  (cytoplasm)
   Genes: RHTO_03507 or RHTO_05768
   Note: Included by getModelFromHomology

7. alanine glyoxylate aminotransferase, EC 2.6.1.44
   glyoxylate + L-alanine => L-glycine + pyruvate  (cytoplasm)
   Genes: RHTO_05191
   Note: Included by getModelFromHomology

8. malate synthase, EC 2.3.3.9
   acetyl-CoA + glyoxylate + H2O => (S)-malate + CoA + H+  (cytoplasm)
   Genes: RHTO_01459
   Note: Included by getModelFromHomology

9. malate dehydrogenase, cytoplasmic, EC 1.1.1.37
   (S)-malate + NAD => H+ + NADH + oxaloacetate  (cytoplasm)
   Genes: RHTO_03745
   Note: Included by getModelFromHomology

10. formate dehydrogenase, EC 1.2.1.2
   formate + NAD => CO2 + NADH  (cytoplasm)
   Genes: RHTO_06042
   Note: Included by getModelFromHomology

11. glutamine synthetase, EC 6.3.1.2
   ammonium + ATP + L-glutamate => ADP + H+ + L-glutamine + phosphate  (cytoplasm)
   Genes: RHTO_00673
   Note: Included by getModelFromHomology

12. glycine hydroxymethyltransferase, EC 2.1.2.1
   L-serine + THF => 5,10-methylenetetrahydrofolate + H2O + L-glycine  (cytoplasm)
   Genes: RHTO_04131
   Note: Included by getModelFromHomology

13. glycine hydroxymethyltransferase, EC 2.1.2.1
   L-serine + THF => 5,10-methylenetetrahydrofolate + H2O + L-glycine  (mitochondrion)
   Genes: RHTO_04131
   Note: Included by getModelFromHomology

14. glycine cleavage system, EC 1.4.4.2, 1.8.1.4, 2.1.2.10
   L-glycine + NAD + THF => 5,10-methylenetetrahydrofolate + ammonium + CO2 + NADH  (mitochondrion)
   Genes: RHTO_02808 and RHTO_01709 and RHTO_07893 and RHTO_06925
   Note: Included by getModelFromHomology

15. glycine-cleavage complex (lipoamide), EC 1.4.4.2, 1.8.1.4, 2.1.2.10
   H+ + L-glycine + lipoamide => CO2 + S(8)-aminomethyldihydrolipoamide  (mitochondrion)
   Genes: RHTO_02808 and RHTO_01709 and RHTO_07893 and RHTO_06925
   Note: Included by getModelFromHomology

16. glycine-cleavage system (lipoamide), EC 1.4.4.2, 1.8.1.4, 2.1.2.10
   S(8)-aminomethyldihydrolipoamide + THF => 5,10-methylenetetrahydrofolate + ammonium + dihydrolipoamide  (mitochondrion)
   Genes: RHTO_02808 and RHTO_01709 and RHTO_07893 and RHTO_06925
   Note: Included by getModelFromHomology

17. glycine-cleavage complex (lipoamide), EC 1.2.4.2, 1.4.4.2, 1.8.1.4, 2.1.2.10, 2.3.1.61
   dihydrolipoamide + NAD => H+ + lipoamide + NADH  (mitochondrion)
   Genes: (RHTO_02312 and RHTO_07893 and RHTO_04225) or (RHTO_02312 and RHTO_07893 and RHTO_07860) or (RHTO_02808 and RHTO_01709 and RHTO_07893 and RHTO_06925) or RHTO_07860
   Note: Included by getModelFromHomology

18. oxoglutarate dehydrogenase (lipoamide), EC 1.2.4.2, 1.8.1.4, 2.3.1.61
   2-oxoglutarate + H+ + lipoamide => CO2 + S(8)-succinyldihydrolipoamide  (mitochondrion)
   Genes: RHTO_02312 and RHTO_07893 and RHTO_07860
   Note: Included by getModelFromHomology

19. oxoglutarate dehydrogenase (dihydrolipoamide S-succinyltransferase), EC 1.2.4.2, 1.8.1.4, 2.3.1.61
   CoA + S(8)-succinyldihydrolipoamide => dihydrolipoamide + succinyl-CoA  (mitochondrion)
   Genes: RHTO_02312 and RHTO_07893 and RHTO_07860
   Note: Included by getModelFromHomology

20. glycine-cleavage complex (lipoylprotein), EC 1.4.4.2, 1.8.1.4, 2.1.2.10
   H+ + L-glycine + lipoylprotein => CO2 + S(8)-aminomethyldihydrolipoylprotein  (mitochondrion)
   Genes: RHTO_02808 and RHTO_01709 and RHTO_07893 and RHTO_06925
   Note: Included by getModelFromHomology

21. glycine-cleavage complex (lipoylprotein), EC 1.4.4.2, 1.8.1.4, 2.1.2.10
   S(8)-aminomethyldihydrolipoylprotein + THF => 5,10-methylenetetrahydrofolate + ammonium + dihydrolipoylprotein  (mitochondrion)
   Genes: RHTO_02808 and RHTO_01709 and RHTO_07893 and RHTO_06925
   Note: Included by getModelFromHomology

22. glycine-cleavage complex (lipoylprotein), EC 1.4.4.2, 1.8.1.4, 2.1.2.10
   dihydrolipoylprotein + NAD => H+ + lipoylprotein + NADH  (mitochondrion)
   Genes: RHTO_02808 and RHTO_01709 and RHTO_07893 and RHTO_06925
   Note: Included by getModelFromHomology

23. malate dehydrogenase, EC 1.1.1.37
   (S)-malate + NAD => H+ + NADH + oxaloacetate  (mitochondrion)
   Genes: RHTO_04363
   Note: Included by getModelFromHomology

24. 2-methylcitrate synthase, EC 2.3.3.1
   H2O + oxaloacetate + propionyl-CoA => 2-methylcitrate + CoA + H+  (mitochondrion)
   Genes: RHTO_06409
   Note: Included by getModelFromHomology

25. citrate synthase, EC 2.3.3.1
   acetyl-CoA + H2O + oxaloacetate => citrate + CoA + H+  (mitochondrion)
   Genes: RHTO_06406
   Note: Manual curation

26. citrate to cis-aconitate(3-), EC 4.2.1.3
   citrate => cis-aconitate + H2O  (mitochondrion)
   Genes: RHTO_00539 or RHTO_08030
   Note: Included by getModelFromHomology

27. cis-aconitate(3-) to isocitrate, EC 4.2.1.3
   cis-aconitate + H2O => isocitrate  (mitochondrion)
   Genes: RHTO_00539 or RHTO_08030
   Note: Included by getModelFromHomology

28. malate synthase, EC 2.3.3.9
   acetyl-CoA + glyoxylate + H2O => (S)-malate + CoA + H+  (peroxisome)
   Genes: RHTO_01459
   Note: Included by getModelFromHomology

29. malate dehydrogenase, peroxisomal, EC 1.1.1.37
   (S)-malate + NAD => H+ + NADH + oxaloacetate  (peroxisome)
   Genes: RHTO_03745
   Note: Included by getModelFromHomology

30. citrate synthase, peroxisomal, EC 2.3.3.16
   acetyl-CoA + H2O + oxaloacetate => citrate + CoA + H+  (peroxisome)
   Genes: RHTO_07345
   Note: Manual curation

31. methylisocitrate lyase, EC 4.1.3.30
   (2S,3R)-3-hydroxybutane-1,2,3-tricarboxylic acid => pyruvate + succinate  (mitochondrion)
   Genes: RHTO_03507 or RHTO_05768
   Note: Included by getModelFromHomology

32. pyruvate dehydrogenase, EC 1.2.4.1, 1.8.1.4, 2.3.1.12
   CoA + NAD + pyruvate => acetyl-CoA + CO2 + NADH  (mitochondrion)
   Genes: RHTO_07250 and RHTO_01852 and RHTO_07893 and RHTO_01754 and RHTO_03543
   Note: Included by getModelFromHomology

33. acetyl-CoA C-acetyltransferase, EC 2.3.1.9
   2 acetyl-CoA => acetoacetyl-CoA + CoA  (mitochondrion)
   Genes: RHTO_02048
   Note: Included by getModelFromHomology

34. tetrahydrofolate aminomethyltransferase, EC 1.4.4.2, 1.8.1.4, 2.1.2.10
   5,10-methenyl-THF + H2O => 5-formyltetrahydrofolic acid + H+  (mitochondrion)
   Genes: RHTO_02808 and RHTO_01709 and RHTO_07893 and RHTO_06925
   Note: Included by getModelFromHomology

35. 2-enoyl-CoA hydratase (3-hydroxybutanoyl-CoA), EC 1.1.1.n12, 4.2.1.119
   H2O + but-2-enoyl-CoA => (R)-3-hydroxybutanoyl-CoA  (peroxisome)
   Genes: RHTO_06581
   Note: Included by getModelFromHomology

36. Glycolate:NAD+ oxidoreductase, EC 1.1.1.26
   NAD + glycolate => glyoxylate + H+ + NADH  (cytoplasm)
   Genes: RHTO_05831
   Note: Included by getModelFromHomology

Genes: RHTO_06409, RHTO_02048, RHTO_05191, RHTO_01370, RHTO_02929, RHTO_00539, RHTO_08030, RHTO_06406, RHTO_07345, RHTO_06042, RHTO_00673, RHTO_02808, RHTO_01709, RHTO_07893, RHTO_06925, RHTO_04131, RHTO_02312, RHTO_04225, RHTO_07860, RHTO_03507, RHTO_05768, RHTO_04363, RHTO_03745, RHTO_01459, RHTO_07250, RHTO_01852, RHTO_01754, RHTO_03543, RHTO_06581, RHTO_05831

Subsystem: Glyoxylate and dicarboxylate metabolism